One subsystem of Achromobacter xylosoxidans EHD_G1410 (cristalzucsd/Achromobacter_xylosoxidans), a genome-scale metabolic model of Achromobacter xylosoxidans: 16 reactions and 21 genes.
The model file names no subsystems; reactions are grouped by the subsystem or pathway that their identifiers have in BiGG, VMH, KEGG or MetaCyc, so a group may be only a fragment of its pathway.

1. 3-isopropylmalate dehydrogenase, EC 1.1.1.85
   NAD+ + 3-Carboxy-2-hydroxy-4-methylpentanoate => H+ + NADH + 3-Carboxy-4-methyl-2-oxopentanoate  (cytoplasm)
   Genes: fig|222.366.peg.3487 or fig|222.366.peg.5695
   Rhea 10894, 10893; KEGG R04426; MetaNetX MNXR100878

2. 2-Oxo-4-methyl-3-carboxypentanoate decarboxylation, EC 1.1.1.85
   H+ + 3-Carboxy-4-methyl-2-oxopentanoate => 4-Methyl-2-oxopentanoate + CO2  (cytoplasm)
   Genes: fig|222.366.peg.3487
   Rhea 25078, 25080; KEGG R01652; MetaNetX MNXR102180

3. Leucine transaminase, EC 2.6.1.42, 2.6.1.6, 2.6.1.67
   4-Methyl-2-oxopentanoate + L-Glutamate <=> 2-Oxoglutarate + L-Leucine  (cytoplasm)
   Genes: fig|222.366.peg.3658 or fig|222.366.peg.3089
   Rhea 18323, 18324; KEGG R01090; MetaNetX MNXR96229

4. Isoleucine transaminase, EC 2.6.1.42
   2-Oxoglutarate + L-Isoleucine <=> L-Glutamate + (S)-3-Methyl-2-oxopentanoate  (cytoplasm)
   Genes: fig|222.366.peg.3658 or fig|222.366.peg.3089
   Rhea 24803, 24802; KEGG R02199; MetaNetX MNXR96228

5. Valine transaminase, EC 2.6.1.42, 2.6.1.6
   2-Oxoglutarate + L-Valine <=> L-Glutamate + 3-Methyl-2-oxobutanoate  (cytoplasm)
   Genes: fig|222.366.peg.1273 or fig|222.366.peg.3658 or fig|222.366.peg.3658
   Rhea 24813, 24816; KEGG R01214; MetaNetX MNXR96230

6. 2-isopropylmalate synthase, EC 2.3.3.13
   Acetyl-CoA + 3-Methyl-2-oxobutanoate + H2O => H+ + 3-Carboxy-3-hydroxy-4-methylpentanoate + CoA  (cytoplasm)
   Genes: fig|222.366.peg.990 or fig|222.366.peg.504
   Rhea 21527, 21525; KEGG R01213; MetaNetX MNXR100879

7. 2-isopropylmalate hydratase, EC 4.2.1.33
   2-Isopropylmaleate + H2O <=> 3-Carboxy-3-hydroxy-4-methylpentanoate  (cytoplasm)
   Genes: (fig|222.366.peg.4493 or fig|222.366.peg.3489) and (fig|222.366.peg.3488 or fig|222.366.peg.4492)
   Rhea 16293, 16295; KEGG R03968; MetaNetX MNXR100826

8. Valine-pyruvate aminotransferase, EC 2.6.1.66
   3-Methyl-2-oxobutanoate + L-Alanine <=> L-Valine + Pyruvate  (cytoplasm)
   Genes: fig|222.366.peg.4398
   Rhea 22915, 22914; KEGG R01215; MetaNetX MNXR105217

9. 2-aceto-2-hydroxybutanoate synthase, EC 2.2.1.6
   H+ + 2-Oxobutanoate + Pyruvate => (S)-2-Aceto-2-hydroxybutanoate + CO2  (cytoplasm)
   Genes: (fig|222.366.peg.3762 or fig|222.366.peg.3762) and fig|222.366.peg.3763
   Rhea 27657, 27655; KEGG R08648; MetaNetX MNXR95260

10. Ketol-acid reductoisomerase (2-Acetolactate), EC 1.1.1.86
   H+ + (S)-2-Aceto-2-hydroxybutanoate + NADPH <=> NADP+ + (R)-2,3-Dihydroxy-3-methylpentanoate  (cytoplasm)
   Genes: fig|222.366.peg.3764
   Rhea 13496, 13494; MetaNetX MNXR100902

11. Dihydroxy-acid dehydratase (2,3-dihydroxy-3-methylpentanoate), EC 4.2.1.9
   (R)-2,3-Dihydroxy-3-methylpentanoate => H2O + (S)-3-Methyl-2-oxopentanoate  (cytoplasm)
   Genes: fig|222.366.peg.2773 or fig|222.366.peg.4254 or fig|222.366.peg.501
   Rhea 27694, 27696; KEGG R05070; MetaNetX MNXR97359

12. Acetolactate synthase, EC 2.2.1.6
   H+ + 2 Pyruvate => (S)-2-Acetolactate + CO2  (cytoplasm)
   Genes: (fig|222.366.peg.3762 or fig|222.366.peg.3762) and fig|222.366.peg.3763
   Rhea 25252, 25251; KEGG R00226; MetaNetX MNXR95271

13. Ketol-acid reductoisomerase (2,3-dihydroxy-3-methylbutanoate), EC 1.1.1.86, 1.1.1.383
   (R)-2,3-Dihydroxy-3-methylbutanoate + NADP+ <=> H+ + (S)-2-Acetolactate + NADPH  (cytoplasm)
   Genes: fig|222.366.peg.3764
   Rhea 22070, 22068; KEGG R04439; MetaNetX MNXR97523

14. Dihydroxy-acid dehydratase (2,3-dihydroxy-3-methylbutanoate), EC 4.2.1.9
   (R)-2,3-Dihydroxy-3-methylbutanoate => 3-Methyl-2-oxobutanoate + H2O  (cytoplasm)
   Genes: fig|222.366.peg.2773 or fig|222.366.peg.4254 or fig|222.366.peg.501
   Rhea 24810, 24811; KEGG R04441; MetaNetX MNXR97358

15. 3-isopropylmalate dehydratase, EC 4.2.1.33
   3-Carboxy-2-hydroxy-4-methylpentanoate <=> 2-Isopropylmaleate + H2O  (cytoplasm)
   Genes: (fig|222.366.peg.3489 or fig|222.366.peg.4493) and (fig|222.366.peg.3488 or fig|222.366.peg.4492)
   Rhea 10679, 10677; KEGG R04001; MetaNetX MNXR100827

16. L-threonine deaminase, EC 4.3.1.19
   L-Threonine => Ammonium + 2-Oxobutanoate  (cytoplasm)
   Genes: fig|222.366.peg.3770 or fig|222.366.peg.5673 or fig|222.366.peg.4032
   Rhea 22108, 22111; KEGG R00996; MetaNetX MNXR104714

Subsystem: Valine, leucine, and isoleucine metabolism